AGORA2 Escherichia coli HM46: Fatty acid synthesis
Organism: Escherichia coli HM46
132 reactions and 14 genes.

- 10-methyl-trans-undec-2-enoyl-ACP + H+ + NADH → 10-methyl-undecanoyl-ACP + NAD+ in the cytosol. 10-methyl-trans-undec-2-enoyl-ACPNAD+ oxidoreductase (A-specific) (EC 1.3.1.9), encoded by HM46_RS09265.
- 10-methyl-undecanoyl-ACP + H+ + Malonyl-[acyl-carrier protein] → 12-methyl-3-oxo-tridecanoyl-ACP + acyl carrier protein + CO2 in the cytosol. 10-methyl-undecanoyl-ACPmalonyl-[acyl-carrier-protein] C-acyltransferase (decarboxylating) (EC 2.3.1.41), encoded by HM46_RS08030 and HM46_RS08010.
- 12-methyl-3-oxo-tridecanoyl-ACP + H+ + NADPH ⇌ 12-methyl-3-hydroxy-tridecanoyl-ACP + NADP+ in the cytosol. 12-methyl-3-oxo-tridecanoyl-ACPNADP+ oxidoreductase (EC 1.1.1.100), encoded by HM46_RS01130 or HM46_RS08020.
- acyl carrier protein + CO2 + H2O + Myristoyl-ACP (n-C14:0ACP) + 2 NADP+ → Dodecanoyl-ACP (n-C12:0ACP) + 3 H+ + Malonyl-[acyl-carrier protein] + 2 NADPH in the cytosol. Fatty-acyl-ACP synthase (n-C14:0ACP), reversed, no gene assigned.
- Dodecanoyl-ACP (n-C12:0ACP) + H+ + Malonyl-[acyl-carrier protein] → 3-Oxotetradecanoyl-[acyl-carrier protein] + acyl carrier protein + CO2 in the cytosol. 3-oxoacyl-[acyl-carrier-protein] synthase (n-C14:0) (EC 2.3.1.41), encoded by (HM46_RS08010 and HM46_RS08030) or HM46_RS18265.
- 3-Oxotetradecanoyl-[acyl-carrier protein] + H+ + NADPH ⇌ (R)-3-Hydroxytetradecanoyl-[acyl-carrier protein] + NADP+ in the cytosol. 3-oxoacyl-[acyl-carrier-protein] reductase (n-C14:0) (EC 1.1.1.100), encoded by HM46_RS01130 or HM46_RS08020.
- (R)-3-Hydroxytetradecanoyl-[acyl-carrier protein] → H2O + trans-Tetradec-2-enoyl-[acyl-carrier protein] in the cytosol. 3-hydroxyacyl-[acyl-carrier-protein] dehydratase (n-C14:0) (EC 4.2.1.59), no gene assigned.
- H+ + NADH + trans-Tetradec-2-enoyl-[acyl-carrier protein] → Myristoyl-ACP (n-C14:0ACP) + NAD+ in the cytosol. enoyl-[acyl-carrier-protein] reductase (NADH) (n-C14:0) (EC 1.3.1.9), encoded by HM46_RS09265.
- H+ + Malonyl-[acyl-carrier protein] + Myristoyl-ACP (n-C14:0ACP) → 3-Oxohexadecanoyl-[acyl-carrier protein] + acyl carrier protein + CO2 in the cytosol. 3-oxoacyl-[acyl-carrier-protein] synthase (n-C16:0) (EC 2.3.1.41), encoded by (HM46_RS08010 and HM46_RS08030) or HM46_RS18265.
- 3-Oxohexadecanoyl-[acyl-carrier protein] + H+ + NADPH ⇌ R-3-hydroxypalmitoyl-[acyl-carrier protein] + NADP+ in the cytosol. 3-oxoacyl-[acyl-carrier-protein] reductase (n-C16:0) (EC 1.1.1.100), encoded by HM46_RS08020 or HM46_RS01130.
- R-3-hydroxypalmitoyl-[acyl-carrier protein] → H2O + trans-Hexadec-2-enoyl-[acyl-carrier protein] in the cytosol. 3-hydroxyacyl-[acyl-carrier-protein] dehydratase (n-C16:0) (EC 4.2.1.59), no gene assigned.
- H+ + NADH + trans-Hexadec-2-enoyl-[acyl-carrier protein] → NAD+ + Palmitoyl-ACP (n-C16:0ACP) in the cytosol. enoyl-[acyl-carrier-protein] reductase (NADH) (n-C16:0) (EC 1.3.1.9), encoded by HM46_RS09265.
- H+ + Malonyl-[acyl-carrier protein] + Palmitoyl-ACP (n-C16:0ACP) → 3-Oxooctadecanoyl-[acyl-carrier protein] + acyl carrier protein + CO2 in the cytosol. 3-oxoacyl-[acyl-carrier-protein] synthase (n-C18:0) (EC 2.3.1.41), encoded by HM46_RS08030 and HM46_RS08010.
- 3-Oxooctadecanoyl-[acyl-carrier protein] + H+ + NADPH ⇌ (R)-3-Hydroxyoctadecanoyl-[acyl-carrier protein] + NADP+ in the cytosol. 3-oxoacyl-[acyl-carrier-protein] reductase (n-C18:0) (EC 1.1.1.100), encoded by HM46_RS08020 or HM46_RS01130.
- (R)-3-Hydroxyoctadecanoyl-[acyl-carrier protein] → H2O + trans-octadec-2-enoyl-[acyl-carrier protein] in the cytosol. 3-hydroxyacyl-[acyl-carrier-protein] dehydratase (n-C18:0) (EC 4.2.1.59), no gene assigned.
- H+ + NADH + trans-octadec-2-enoyl-[acyl-carrier protein] → NAD+ + Octadecanoyl-ACP (n-C18:0ACP) in the cytosol. enoyl-[acyl-carrier-protein] reductase (NADH) (n-C18:0) (EC 1.3.1.9), encoded by HM46_RS09265.
- H+ + Malonyl-[acyl-carrier protein] + Octanoyl-ACP (n-C8:0ACP) → 3-Oxodecanoyl-[acyl-carrier protein] + acyl carrier protein + CO2 in the cytosol. 3-oxoacyl-[acyl-carrier-protein] synthase (n-C10:0) (EC 2.3.1.41), encoded by (HM46_RS08030 and HM46_RS08010) or HM46_RS18265.
- 3-Oxodecanoyl-[acyl-carrier protein] + H+ + NADPH ⇌ (R)-3-Hydroxydecanoyl-[acyl-carrier protein] + NADP+ in the cytosol. 3-oxoacyl-[acyl-carrier-protein] reductase (n-C10:0) (EC 1.1.1.100), encoded by HM46_RS01130 or HM46_RS08020.
- (R)-3-Hydroxydecanoyl-[acyl-carrier protein] → H2O + trans-Dec-2-enoyl-[acyl-carrier protein] in the cytosol. 3-hydroxyacyl-[acyl-carrier-protein] dehydratase (n-C10:0) (EC 4.2.1.59), no gene assigned.
- H+ + NADH + trans-Dec-2-enoyl-[acyl-carrier protein] → Decanoyl-ACP (n-C10:0ACP) + NAD+ in the cytosol. enoyl-[acyl-carrier-protein] reductase (NADH) (n-C10:0) (EC 1.3.1.9), encoded by HM46_RS09265.
- Decanoyl-ACP (n-C10:0ACP) + H+ + Malonyl-[acyl-carrier protein] → 3-Oxododecanoyl-[acyl-carrier protein] + acyl carrier protein + CO2 in the cytosol. 3-oxoacyl-[acyl-carrier-protein] synthase (n-C12:0) (EC 2.3.1.41), encoded by (HM46_RS08030 and HM46_RS08010) or HM46_RS18265.
- 3-Oxododecanoyl-[acyl-carrier protein] + H+ + NADPH ⇌ (R)-3-Hydroxydodecanoyl-[acyl-carrier protein] + NADP+ in the cytosol. 3-oxoacyl-[acyl-carrier-protein] reductase (n-C12:0) (EC 1.1.1.100), encoded by HM46_RS08020 or HM46_RS01130.
- (R)-3-Hydroxydodecanoyl-[acyl-carrier protein] → H2O + trans-Dodec-2-enoyl-[acyl-carrier protein] in the cytosol. 3-hydroxyacyl-[acyl-carrier-protein] dehydratase (n-C12:0) (EC 4.2.1.59), no gene assigned.
- H+ + NADH + trans-Dodec-2-enoyl-[acyl-carrier protein] → Dodecanoyl-ACP (n-C12:0ACP) + NAD+ in the cytosol. enoyl-[acyl-carrier-protein] reductase (NADH) (n-C12:0) (EC 1.3.1.9), encoded by HM46_RS09265.
- 10-methyl-dodecanoyl-ACP + H+ + Malonyl-[acyl-carrier protein] → 12-methyl-3-oxo-tetra-decanoyl-ACP + acyl carrier protein + CO2 in the cytosol. 10-methyl-dodecanoyl-ACPmalonyl-[acyl-carrier-protein] C-acyltransferase (decarboxylating) (EC 2.3.1.41), encoded by HM46_RS08010 and HM46_RS08030.
- 12-methyl-3-oxo-tetra-decanoyl-ACP + H+ + NADPH ⇌ 12-methyl-3-hydroxy-tetra-decanoyl-ACP + NADP+ in the cytosol. 12-methyl-3-oxo-tetra-decanoyl-ACPNADP+ oxidoreductase (EC 1.1.1.100), encoded by HM46_RS01130 or HM46_RS08020.
- 12-methyl-3-hydroxy-tetra-decanoyl-ACP → 12-methyl-trans-tetra-dec-2-enoyl-ACP + H2O in the cytosol. 12-methyl-3-hydroxy-tetra-decanoyl-ACP hydro-lyase (EC 4.2.1.59), no gene assigned.
- 12-methyl-trans-tetra-dec-2-enoyl-ACP + H+ + NADH → 12-methyl-tetra-decanoyl-ACP + NAD+ in the cytosol. 12-methyl-trans-tetra-dec-2-enoyl-ACPNAD+ oxidoreductase (A-specific) (EC 1.3.1.9), encoded by HM46_RS09265.
- 12-methyl-tetra-decanoyl-ACP + H+ + Malonyl-[acyl-carrier protein] → 14-methyl-3-oxo-hexa-decanoyl-ACP + acyl carrier protein + CO2 in the cytosol. 12-methyl-tetra-decanoyl-ACPmalonyl-[acyl-carrier-protein] C-acyltransferase (decarboxylating) (EC 2.3.1.41), encoded by HM46_RS08010 and HM46_RS08030.
- 14-methyl-3-oxo-hexa-decanoyl-ACP + H+ + NADPH ⇌ 14-methyl-3-hydroxy-hexa-decanoyl-ACP + NADP+ in the cytosol. 14-methyl-3-oxo-hexa-decanoyl-ACPNADP+ oxidoreductase (EC 1.1.1.100), encoded by HM46_RS08020 or HM46_RS01130.
- 14-methyl-3-hydroxy-hexa-decanoyl-ACP → 14-methyl-trans-hexa-dec-2-enoyl-ACP + H2O in the cytosol. 14-methyl-3-hydroxy-hexa-decanoyl-ACP hydro-lyase (EC 4.2.1.59), no gene assigned.
- 14-methyl-trans-hexa-dec-2-enoyl-ACP + H+ + NADH → 14-methyl-hexa-decanoyl-ACP + NAD+ in the cytosol. 14-methyl-trans-hexa-dec-2-enoyl-ACPNAD+ oxidoreductase (A-specific) (EC 1.3.1.9), encoded by HM46_RS09265.
- 11-methyl-dodecanoyl-ACP + H+ + Malonyl-[acyl-carrier protein] → 13-methyl-3-oxo-tetra-decanoyl-ACP + acyl carrier protein + CO2 in the cytosol. 11-methyl-dodecanoyl-ACPmalonyl-[acyl-carrier-protein] C-acyltransferase (decarboxylating) (EC 2.3.1.41), encoded by HM46_RS08010 and HM46_RS08030.
- 13-methyl-3-oxo-tetra-decanoyl-ACP + H+ + NADPH ⇌ 13-methyl-3-hydroxy-tetra-decanoyl-ACP + NADP+ in the cytosol. 13-methyl-3-oxo-tetra-decanoyl-ACPNADP+ oxidoreductase (EC 1.1.1.100), encoded by HM46_RS08020 or HM46_RS01130.
- 13-methyl-3-hydroxy-tetra-decanoyl-ACP → 13-methyl-trans-tetra-dec-2-enoyl-ACP + H2O in the cytosol. 13-methyl-3-hydroxy-tetra-decanoyl-ACP hydro-lyase (EC 4.2.1.59), no gene assigned.
- 13-methyl-trans-tetra-dec-2-enoyl-ACP + H+ + NADH → 13-methyl-tetra-decanoyl-ACP + NAD+ in the cytosol. 13-methyl-trans-tetra-dec-2-enoyl-ACPNAD+ oxidoreductase (A-specific) (EC 1.3.1.9), encoded by HM46_RS09265.
- 13-methyl-tetra-decanoyl-ACP + H+ + Malonyl-[acyl-carrier protein] → 15-methyl-3-oxo-hexa-decanoyl-ACP + acyl carrier protein + CO2 in the cytosol. 13-methyl-tetra-decanoyl-ACPmalonyl-[acyl-carrier-protein] C-acyltransferase (decarboxylating) (EC 2.3.1.41), encoded by HM46_RS08010 and HM46_RS08030.
- 15-methyl-3-oxo-hexa-decanoyl-ACP + H+ + NADPH ⇌ 15-methyl-3-hydroxy-hexa-decanoyl-ACP + NADP+ in the cytosol. 15-methyl-3-oxo-hexa-decanoyl-ACPNADP+ oxidoreductase (EC 1.1.1.100), encoded by HM46_RS08020 or HM46_RS01130.
- 15-methyl-3-hydroxy-hexa-decanoyl-ACP → 15-methyl-trans-hexa-dec-2-enoyl-ACP + H2O in the cytosol. 15-methyl-3-hydroxy-hexa-decanoyl-ACP hydro-lyase (EC 4.2.1.59), no gene assigned.
- 15-methyl-trans-hexa-dec-2-enoyl-ACP + H+ + NADH → 15-methyl-hexa-decanoyl-ACP + NAD+ in the cytosol. 15-methyl-trans-hexa-dec-2-enoyl-ACPNAD+ oxidoreductase (A-specific) (EC 1.3.1.9), encoded by HM46_RS09265.
- 12-methyl-tridecanoyl-ACP + H+ + Malonyl-[acyl-carrier protein] → 14-methyl-3-oxo-pentadecanoyl-ACP + acyl carrier protein + CO2 in the cytosol. 12-methyl-tridecanoyl-ACPmalonyl-[acyl-carrier-protein] C-acyltransferase (decarboxylating) (EC 2.3.1.41), encoded by HM46_RS08010 and HM46_RS08030.
- 14-methyl-3-oxo-pentadecanoyl-ACP + H+ + NADPH ⇌ 14-methyl-3-hydroxy-pentadecanoyl-ACP + NADP+ in the cytosol. 14-methyl-3-oxo-pentadecanoyl-ACPNADP+ oxidoreductase (EC 1.1.1.100), encoded by HM46_RS01130 or HM46_RS08020.
- 2-methylpropionyl-ACP,isobutyryl-ACP + H+ + Malonyl-[acyl-carrier protein] → 4-methyl-3-oxo-pentanoyl-ACP + acyl carrier protein + CO2 in the cytosol. 2-methylpropionyl-ACPmalonyl-[acyl-carrier-protein] C-acyltransferase (decarboxylating) (EC 2.3.1.41), encoded by HM46_RS08010 and HM46_RS08030.
- 4-methyl-3-oxo-pentanoyl-ACP + H+ + NADPH ⇌ 4-methyl-3-hydroxy-pentanoyl-ACP + NADP+ in the cytosol. 4-methyl-3-oxo-pentanoyl-ACPNADP+ oxidoreductase (EC 1.1.1.100), encoded by HM46_RS08020 or HM46_RS01130.
- 3-methylbutanoyl-ACP,isovaleryl-ACP + H+ + Malonyl-[acyl-carrier protein] → 5-methyl-3-oxo-hexanoyl-ACP + acyl carrier protein + CO2 in the cytosol. 3-methylbutanoyl-ACPmalonyl-[acyl-carrier-protein] C-acyltransferase (decarboxylating) (EC 2.3.1.41), encoded by HM46_RS08010 and HM46_RS08030.
- 5-methyl-3-oxo-hexanoyl-ACP + H+ + NADPH ⇌ 5-methyl-3-hydroxy-hexanoyl-ACP + NADP+ in the cytosol. 5-methyl-3-oxo-hexanoyl-ACPNADP+ oxidoreductase (EC 1.1.1.100), encoded by HM46_RS01130 or HM46_RS08020.
- 5-methyl-3-hydroxy-hexanoyl-ACP → 5-methyl-trans-hex-2-enoyl-ACP + H2O in the cytosol. 5-methyl-3-hydroxy-hexanoyl-ACP hydro-lyase (EC 4.2.1.59), no gene assigned.
- 5-methyl-trans-hex-2-enoyl-ACP + H+ + NADH → 5-methyl-hexanoyl-ACP + NAD+ in the cytosol. 5-methyl-trans-hex-2-enoyl-ACPNAD+ oxidoreductase (A-specific) (EC 1.3.1.9), encoded by HM46_RS09265.
- 5-methyl-hexanoyl-ACP + H+ + Malonyl-[acyl-carrier protein] → 7-methyl-3-oxo-octanoyl-ACP + acyl carrier protein + CO2 in the cytosol. 5-methyl-hexanoyl-ACPmalonyl-[acyl-carrier-protein] C-acyltransferase (decarboxylating) (EC 2.3.1.41), encoded by HM46_RS08010 and HM46_RS08030.
- 7-methyl-3-oxo-octanoyl-ACP + H+ + NADPH ⇌ 7-methyl-3-hydroxy-octanoyl-ACP + NADP+ in the cytosol. 7-methyl-3-oxo-octanoyl-ACPNADP+ oxidoreductase (EC 1.1.1.100), encoded by HM46_RS01130 or HM46_RS08020.
- 7-methyl-3-hydroxy-octanoyl-ACP → 7-methyl-trans-oct-2-enoyl-ACP + H2O in the cytosol. 7-methyl-3-hydroxy-octanoyl-ACP hydro-lyase (EC 4.2.1.59), no gene assigned.
- 7-methyl-trans-oct-2-enoyl-ACP + H+ + NADH → 7-methyl-octanoyl-ACP + NAD+ in the cytosol. 7-methyl-trans-oct-2-enoyl-ACPNAD+ oxidoreductase (A-specific) (EC 1.3.1.9), encoded by HM46_RS09265.
- 7-methyl-octanoyl-ACP + H+ + Malonyl-[acyl-carrier protein] → 9-methyl-3-oxo-decanoyl-ACP + acyl carrier protein + CO2 in the cytosol. 7-methyl-octanoyl-ACPmalonyl-[acyl-carrier-protein] C-acyltransferase (decarboxylating) (EC 2.3.1.41), encoded by HM46_RS08010 and HM46_RS08030.
- 9-methyl-3-oxo-decanoyl-ACP + H+ + NADPH ⇌ 9-methyl-3-hydroxy-decanoyl-ACP + NADP+ in the cytosol. 9-methyl-3-oxo-decanoyl-ACPNADP+ oxidoreductase (EC 1.1.1.100), encoded by HM46_RS08020 or HM46_RS01130.
- 9-methyl-3-hydroxy-decanoyl-ACP → 9-methyl-trans-dec-2-enoyl-ACP + H2O in the cytosol. 9-methyl-3-hydroxy-decanoyl-ACP hydro-lyase (EC 4.2.1.59), no gene assigned.
- 9-methyl-trans-dec-2-enoyl-ACP + H+ + NADH → 9-methyl-decanoyl-ACP + NAD+ in the cytosol. 9-methyl-trans-dec-2-enoyl-ACPNAD+ oxidoreductase (A-specific) (EC 1.3.1.9), encoded by HM46_RS09265.
- 9-methyl-decanoyl-ACP + H+ + Malonyl-[acyl-carrier protein] → 11-methyl-3-oxo-dodecanoyl-ACP + acyl carrier protein + CO2 in the cytosol. 9-methyl-decanoyl-ACPmalonyl-[acyl-carrier-protein] C-acyltransferase (decarboxylating) (EC 2.3.1.41), encoded by HM46_RS08030 and HM46_RS08010.
- 11-methyl-3-oxo-dodecanoyl-ACP + H+ + NADPH ⇌ 11-methyl-3-hydroxy-dodecanoyl-ACP + NADP+ in the cytosol. 11-methyl-3-oxo-dodecanoyl-ACPNADP+ oxidoreductase (EC 1.1.1.100), encoded by HM46_RS08020 or HM46_RS01130.
- 11-methyl-3-hydroxy-dodecanoyl-ACP → 11-methyl-trans-dodec-2-enoyl-ACP + H2O in the cytosol. 11-methyl-3-hydroxy-dodecanoyl-ACP hydro-lyase (EC 4.2.1.59), no gene assigned.
- 11-methyl-trans-dodec-2-enoyl-ACP + H+ + NADH → 11-methyl-dodecanoyl-ACP + NAD+ in the cytosol. 11-methyl-trans-dodec-2-enoyl-ACPNAD+ oxidoreductase (A-specific) (EC 1.3.1.9), encoded by HM46_RS09265.
- 2-methylbutanoyl-ACP,2-methylbutyryl-ACP + H+ + Malonyl-[acyl-carrier protein] → 4-methyl-3-oxo-hexanoyl-ACP + acyl carrier protein + CO2 in the cytosol. 4-methyl-3-oxo-hexanoyl-ACPmalonyl-[acyl-carrier-protein] C-acyltransferase (decarboxylating) (EC 2.3.1.41), encoded by HM46_RS08010 and HM46_RS08030.
- 4-methyl-3-oxo-hexanoyl-ACP + H+ + NADPH ⇌ 4-methyl-3-hydroxy-hexanoyl-ACP + NADP+ in the cytosol. 4-methyl-3-oxo-hexanoyl-ACPNADP+ oxidoreductase (EC 1.1.1.100), encoded by HM46_RS08020 or HM46_RS01130.
- 4-methyl-3-hydroxy-hexanoyl-ACP → 4-methyl-trans-hex-2-enoyl-ACP + H2O in the cytosol. 4-methyl-3-hydroxy-hexanoyl-ACP hydro-lyase (EC 4.2.1.59), no gene assigned.
- 4-methyl-trans-hex-2-enoyl-ACP + H+ + NADH → 4-methyl-hexanoyl-ACP + NAD+ in the cytosol. 4-methyl-trans-hex-2-enoyl-ACPNAD+ oxidoreductase (A-specific) (EC 1.3.1.9), encoded by HM46_RS09265.
- 4-methyl-hexanoyl-ACP + H+ + Malonyl-[acyl-carrier protein] → 6-methyl-3-oxo-octanoyl-ACP + acyl carrier protein + CO2 in the cytosol. 4-methyl-hexanoyl-ACPmalonyl-[acyl-carrier-protein] C-acyltransferase (decarboxylating) (EC 2.3.1.41), encoded by HM46_RS08030 and HM46_RS08010.
- 6-methyl-3-oxo-octanoyl-ACP + H+ + NADPH ⇌ 6-methyl-3-hydroxy-octanoyl-ACP + NADP+ in the cytosol. 6-methyl-3-oxo-octanoyl-ACPNADP+ oxidoreductase (EC 1.1.1.100), encoded by HM46_RS01130 or HM46_RS08020.
- 6-methyl-3-hydroxy-octanoyl-ACP → 6-methyl-trans-oct-2-enoyl-ACP + H2O in the cytosol. 6-methyl-3-hydroxy-octanoyl-ACP hydro-lyase (EC 4.2.1.59), no gene assigned.
- 6-methyl-trans-oct-2-enoyl-ACP + H+ + NADH → 6-methyl-octanoyl-ACP + NAD+ in the cytosol. 6-methyl-trans-oct-2-enoyl-ACPNAD+ oxidoreductase (A-specific) (EC 1.3.1.9), encoded by HM46_RS09265.
- 6-methyl-octanoyl-ACP + H+ + Malonyl-[acyl-carrier protein] → 8-methyl-3-oxo-decanoyl-ACP + acyl carrier protein + CO2 in the cytosol. 6-methyl-octanoyl-ACPmalonyl-[acyl-carrier-protein] C-acyltransferase (decarboxylating) (EC 2.3.1.41), encoded by HM46_RS08010 and HM46_RS08030.
- 8-methyl-3-oxo-decanoyl-ACP + H+ + NADPH ⇌ 8-methyl-3-hydroxy-decanoyl-ACP + NADP+ in the cytosol. 8-methyl-3-oxo-decanoyl-ACPNADP+ oxidoreductase (EC 1.1.1.100), encoded by HM46_RS08020 or HM46_RS01130.
- 8-methyl-3-hydroxy-decanoyl-ACP → 8-methyl-trans-dec-2-enoyl-ACP + H2O in the cytosol. 8-methyl-3-hydroxy-decanoyl-ACP hydro-lyase (EC 4.2.1.59), no gene assigned.
- 8-methyl-trans-dec-2-enoyl-ACP + H+ + NADH → 8-methyl-decanoyl-ACP + NAD+ in the cytosol. 8-methyl-trans-dec-2-enoyl-ACPNAD+ oxidoreductase (A-specific) (EC 1.3.1.9), encoded by HM46_RS09265.
- 8-methyl-decanoyl-ACP + H+ + Malonyl-[acyl-carrier protein] → 10-methyl-3-oxo-dodecanoyl-ACP + acyl carrier protein + CO2 in the cytosol. 8-methyl-decanoyl-ACPmalonyl-[acyl-carrier-protein] C-acyltransferase (decarboxylating) (EC 2.3.1.41), encoded by HM46_RS08010 and HM46_RS08030.
- 10-methyl-3-oxo-dodecanoyl-ACP + H+ + NADPH ⇌ 10-methyl-3-hydroxy-dodecanoyl-ACP + NADP+ in the cytosol. 10-methyl-3-oxo-dodecanoyl-ACPNADP+ oxidoreductase (EC 1.1.1.100), encoded by HM46_RS08020 or HM46_RS01130.
- 10-methyl-3-hydroxy-dodecanoyl-ACP → 10-methyl-trans-dodec-2-enoyl-ACP + H2O in the cytosol. 10-methyl-3-hydroxy-dodecanoyl-ACP hydro-lyase (EC 4.2.1.59), no gene assigned.
- 10-methyl-trans-dodec-2-enoyl-ACP + H+ + NADH → 10-methyl-dodecanoyl-ACP + NAD+ in the cytosol. 10-methyl-trans-dodec-2-enoyl-ACPNAD+ oxidoreductase (A-specific) (EC 1.3.1.9), encoded by HM46_RS09265.
- 4-methyl-pentanoyl-ACP + H+ + Malonyl-[acyl-carrier protein] → 6-methyl-3-oxo-heptanoyl-ACP + acyl carrier protein + CO2 in the cytosol. 4-methyl-pentanoyl-ACPmalonyl-[acyl-carrier-protein] C-acyltransferase (decarboxylating) (EC 2.3.1.41), encoded by HM46_RS08030 and HM46_RS08010.
- 6-methyl-3-oxo-heptanoyl-ACP + H+ + NADPH ⇌ 6-methyl-3-hydroxy-heptanoyl-ACP + NADP+ in the cytosol. 6-methyl-3-oxo-heptanoyl-ACPNADP+ oxidoreductase (EC 1.1.1.100), encoded by HM46_RS01130 or HM46_RS08020.
- Butyryl-ACP (n-C4:0ACP) + H+ + Malonyl-[acyl-carrier protein] → 3-Oxohexanoyl-[acyl-carrier protein] + acyl carrier protein + CO2 in the cytosol. 3-oxoacyl-[acyl-carrier-protein] synthase (n-C6:0) (EC 2.3.1.41), encoded by (HM46_RS08010 and HM46_RS08030) or HM46_RS18265.
- 3-Oxohexanoyl-[acyl-carrier protein] + H+ + NADPH ⇌ (R)-3-Hydroxyhexanoyl-[acyl-carrier protein] + NADP+ in the cytosol. 3-oxoacyl-[acyl-carrier-protein] reductase (n-C6:0) (EC 1.1.1.100), encoded by HM46_RS01130 or HM46_RS08020.
- (R)-3-Hydroxyhexanoyl-[acyl-carrier protein] → H2O + trans-Hex-2-enoyl-[acyl-carrier protein] in the cytosol. 3-hydroxyacyl-[acyl-carrier-protein] dehydratase (n-C6:0) (EC 4.2.1.59), no gene assigned.
- H+ + NADH + trans-Hex-2-enoyl-[acyl-carrier protein] → Hexanoyl-ACP (n-C6:0ACP) + NAD+ in the cytosol. enoyl-[acyl-carrier-protein] reductase (NADH) (n-C6:0) (EC 1.3.1.9), encoded by HM46_RS09265.
- H+ + Hexanoyl-ACP (n-C6:0ACP) + Malonyl-[acyl-carrier protein] → 3-Oxooctanoyl-[acyl-carrier protein] + acyl carrier protein + CO2 in the cytosol. 3-oxoacyl-[acyl-carrier-protein] synthase (n-C8:0) (EC 2.3.1.41), encoded by (HM46_RS08030 and HM46_RS08010) or HM46_RS18265.
- 3-Oxooctanoyl-[acyl-carrier protein] + H+ + NADPH ⇌ (R)-3-Hydroxyoctanoyl-[acyl-carrier protein] + NADP+ in the cytosol. 3-oxoacyl-[acyl-carrier-protein] reductase (n-C8:0) (EC 1.1.1.100), encoded by HM46_RS01130 or HM46_RS08020.
- (R)-3-Hydroxyoctanoyl-[acyl-carrier protein] → H2O + trans-Oct-2-enoyl-[acyl-carrier protein] in the cytosol. 3-hydroxyacyl-[acyl-carrier-protein] dehydratase (n-C8:0) (EC 4.2.1.59), no gene assigned.
- H+ + NADH + trans-Oct-2-enoyl-[acyl-carrier protein] → NAD+ + Octanoyl-ACP (n-C8:0ACP) in the cytosol. enoyl-[acyl-carrier-protein] reductase (NADH) (n-C8:0) (EC 1.3.1.9), encoded by HM46_RS09265.
- 6-methyl-heptanoyl-ACP + H+ + Malonyl-[acyl-carrier protein] → 8-methyl-3-oxo-nonanoyl-ACP + acyl carrier protein + CO2 in the cytosol. 6-methyl-heptanoyl-ACPmalonyl-[acyl-carrier-protein] C-acyltransferase (decarboxylating) (EC 2.3.1.41), encoded by HM46_RS08010 and HM46_RS08030.
- 8-methyl-3-oxo-nonanoyl-ACP + H+ + NADPH ⇌ 8-methyl-3-hydroxy-nonanoyl-ACP + NADP+ in the cytosol. 8-methyl-3-oxo-nonanoyl-ACPNADP+ oxidoreductase (EC 1.1.1.100), encoded by HM46_RS08020 or HM46_RS01130.
- 8-methyl-nonanoyl-ACP + H+ + Malonyl-[acyl-carrier protein] → 10-methyl-3-oxo-undecanoyl-ACP + acyl carrier protein + CO2 in the cytosol. 8-methyl-nonanoyl-ACPmalonyl-[acyl-carrier-protein] C-acyltransferase (decarboxylating) (EC 2.3.1.41), encoded by HM46_RS08030 and HM46_RS08010.
- 10-methyl-3-oxo-undecanoyl-ACP + H+ + NADPH ⇌ 10-methyl-3-hydroxy-undecanoyl-ACP + NADP+ in the cytosol. 10-methyl-3-oxo-undecanoyl-ACPNADP+ oxidoreductase (EC 1.1.1.100), encoded by HM46_RS01130 or HM46_RS08020.
- Acetyl-ACP + H+ + Malonyl-[acyl-carrier protein] → acyl carrier protein + Acetoacetyl-ACP + CO2 in the cytosol. beta-ketoacyl-ACP synthase (EC 2.3.1.41), encoded by (HM46_RS08030 and HM46_RS08010) or HM46_RS18265.
- Acetoacetyl-ACP + H+ + NADPH ⇌ (3R)-3-Hydroxyacyl-[acyl-carrier protein] + NADP+ in the cytosol. 3-oxoacyl-[acyl-carrier-protein] reductase (n-C4:0) (EC 1.1.1.100), encoded by HM46_RS08020 or HM46_RS01130.
- (3R)-3-Hydroxyacyl-[acyl-carrier protein] → But-2-enoyl-[acyl-carrier protein] + H2O in the cytosol. 3-hydroxyacyl-[acyl-carrier-protein] dehydratase (n-C4:0) (EC 4.2.1.59), no gene assigned.
- But-2-enoyl-[acyl-carrier protein] + H+ + NADH → Butyryl-ACP (n-C4:0ACP) + NAD+ in the cytosol. enoyl-[acyl-carrier-protein] reductase (NADH) (n-C4:0) (EC 1.3.1.9), encoded by HM46_RS09265.
- 12-methyl-trans-tridec-2-enoyl-ACP + H+ + NADH → 12-methyl-tridecanoyl-ACP + NAD+ in the cytosol. 12-methyl-trans-tridec-2-enoyl-ACPNAD+ oxidoreductase (A-specific) (EC 1.3.1.9), encoded by HM46_RS09265.
- 14-methyl-trans-pentadec-2-enoyl-ACP + H+ + NADH → 14-methyl-pentadecanoyl-ACP + NAD+ in the cytosol. 14-methyl-trans-pentadec-2-enoyl-ACPNAD+ oxidoreductase (A-specific) (EC 1.3.1.9), encoded by HM46_RS09265.
- 4-methyl-trans-pent-2-enoyl-ACP + H+ + NADH → 4-methyl-pentanoyl-ACP + NAD+ in the cytosol. 4-methyl-trans-pent-2-enoyl-ACPNAD+ oxidoreductase (A-specific) (EC 1.3.1.9), encoded by HM46_RS09265.
- 6-methyl-trans-hept-2-enoyl-ACP + H+ + NADH → 6-methyl-heptanoyl-ACP + NAD+ in the cytosol. 6-methyl-trans-hept-2-enoyl-ACPNAD+ oxidoreductase (A-specific) (EC 1.3.1.9), encoded by HM46_RS09265.
- 8-methyl-trans-non-2-enoyl-ACP + H+ + NADH → 8-methyl-nonanoyl-ACP + NAD+ in the cytosol. 8-methyl-trans-non-2-enoyl-ACPNAD+ oxidoreductase (A-specific) (EC 1.3.1.9), encoded by HM46_RS09265.
- 2-Methylprop-2-enoyl-CoA + H2O → (S)-3-Hydroxyisobutyryl-CoA in the cytosol. 3-hydroxyacyl-CoA dehydratase (3-hydroxyisobutyryl-CoA) (EC 4.2.1.17), encoded by HM46_RS17165 or HM46_RS20840.
- 2-methylcrotonoyl-CoA(4-) + H2O ⇌ (2S,3S)-3-hydroxy-2-methylbutanoyl-CoA(4-) in the cytosol. 2-Methylprop-2-enoyl-CoA (2-Methylbut-2-enoyl-CoA) (EC 4.2.1.17), encoded by HM46_RS17165 or HM46_RS20840.
- (2S,3S)-3-hydroxy-2-methylbutanoyl-CoA(4-) + NAD+ ⇌ 2-methylacetoacetyl-CoA(4-) + H+ + NADH in the cytosol. 3-hydroxyacyl-CoA dehydrogenase (2-Methylacetoacetyl-CoA) (EC 1.1.1.35), encoded by (unknown gene and (HM46_RS17165 or HM46_RS22140 or HM46_RS20840)) or (HM46_RS20840 or HM46_RS22140 or HM46_RS17165).
- ATP + CoA + tetradecanoate (n-C14:0) → AMP + Diphosphate + Tetradecanoyl-CoA (n-C14:0CoA) in the cytosol. Fatty-Acid- Coenzyme A Ligase (Tetradecanoate) (EC 6.2.1.3), encoded by HM46_RS11505 or WP_032159229.1.
- ATP + CoA + Hexadecanoate (n-C16:0) → AMP + Palmitoyl-CoA (n-C16:0CoA) + Diphosphate in the cytosol. C160 Fatty Acid Activation (EC 6.2.1.3), encoded by HM46_RS11505 or WP_032159229.1.
- ATP + CoA + Hexadecenoate (n-C16:1) ⇌ AMP + Hexadecenoyl-CoA (n-C16:1CoA) + Diphosphate in the cytosol. Fatty-Acid- Coenzyme A Ligase (Hexadecenoate), encoded by WP_032159229.1 or HM46_RS11505.
- ATP + CoA + octadecanoate (n-C18:0) → AMP + Diphosphate + Stearoyl-CoA (n-C18:0CoA) in the cytosol. C180 Fatty Acid Activation (EC 6.2.1.3), encoded by WP_032159229.1 or HM46_RS11505.
- ATP + CoA + octadecenoate (n-C18:1) → AMP + Octadecenoyl-CoA (n-C18:1CoA) + Diphosphate in the cytosol. C181 Fatty Acid Activation (EC 6.2.1.3), encoded by WP_032159229.1 or HM46_RS11505.
- ATP + CoA + Fatty acid (Anteiso-C15:0) ⇌ fa4coa,Anteiso-C15:0 CoA Anteisopentadecanoyl-CoA + AMP + Diphosphate in the cytosol. fatty-acid--CoA ligase (ANTEISO15) (EC 6.2.1.3), encoded by WP_032159229.1 or HM46_RS11505.
- ATP + CoA + Fatty acid (Anteiso-C17:0) ⇌ fa12coa,Anteiso-C17:0 CoA Anteisoheptadecanoyl-CoA + AMP + Diphosphate in the cytosol. fatty-acid--CoA ligase (ANTEISO17) (EC 6.2.1.3), encoded by HM46_RS11505 or WP_032159229.1.
- ATP + CoA + Fatty acid (Iso-C14:0) ⇌ AMP + fa1coa,Iso-C14:0 CoA Isotetradecanoyl-CoA + Diphosphate in the cytosol. fatty-acid--CoA ligase (ISO14) (EC 6.2.1.3), encoded by HM46_RS11505 or WP_032159229.1.
- ATP + CoA + Fatty acid (Iso-C15:0) ⇌ AMP + fa3coa,Iso-C15:0 CoA Isopentadecanoyl-CoA + Diphosphate in the cytosol. fatty-acid--CoA ligase (ISO15) (EC 6.2.1.3), encoded by HM46_RS11505 or WP_032159229.1.
- ATP + CoA + Fatty acid (iso-C16:0) ⇌ AMP + fa6coa,Iso-C16:0 CoA Isohexadecanoyl-CoA + Diphosphate in the cytosol. fatty-acid--CoA ligase (ISO16) (EC 6.2.1.3), encoded by HM46_RS11505 or WP_032159229.1.
- ATP + CoA + Fatty acid (Iso-C17:0) ⇌ AMP + fa11coa, Iso-C17:0 CoA Isoheptadecanoyl-CoA + Diphosphate in the cytosol. fatty-acid--CoA ligase (ISO17) (EC 6.2.1.3), encoded by WP_032159229.1 or HM46_RS11505.
- Acetoacetyl-CoA + H+ + NADH ⇌ (S)-3-hydroxybutanoyl-CoA(4-) + NAD+ in the cytosol. 3-hydroxyacyl-CoA dehydrogenase (acetoacetyl-CoA) (EC 1.1.1.35), encoded by (unknown gene and (HM46_RS17165 or HM46_RS20840 or HM46_RS22140)) or (HM46_RS17165 or HM46_RS22140 or HM46_RS20840).
- (S)-3-hydroxybutanoyl-CoA(4-) ⇌ crotonoyl-CoA(4-) + H2O in the cytosol. 3-hydroxyacyl-CoA dehydratase (3-hydroxybutanoyl-CoA) (EC 4.2.1.17), encoded by HM46_RS17165 or HM46_RS20840.
- 3-Oxohexanoyl-CoA + H+ + NADH ⇌ (S)-3-Hydroxyhexanoyl-CoA + NAD+ in the cytosol. 3-hydroxyacyl-CoA dehydrogenase (3-oxohexanoyl-CoA) (EC 1.1.1.35), encoded by ((HM46_RS20840 or HM46_RS22140 or HM46_RS17165) and unknown gene) or (HM46_RS17165 or HM46_RS20840 or HM46_RS22140).
- 3-Oxooctanoyl-CoA + H+ + NADH ⇌ (S)-3-Hydroxyoctanoyl-CoA + NAD+ in the cytosol. 3-hydroxyacyl-CoA dehydrogenase (3-oxooctanoyl-CoA) (EC 1.1.1.35), encoded by ((HM46_RS17165 or HM46_RS22140 or HM46_RS20840) and unknown gene) or (HM46_RS17165 or HM46_RS20840 or HM46_RS22140).
- (S)-3-Hydroxyoctanoyl-CoA ⇌ H2O + trans-Oct-2-enoyl-CoA in the cytosol. 3-hydroxyacyl-CoA dehydratase (3-hydroxyoctanoyl-CoA) (EC 4.2.1.17), encoded by HM46_RS17165 or HM46_RS20840.
- 3-Oxodecanoyl-CoA + H+ + NADH ⇌ (S)-3-Hydroxydecanoyl-CoA + NAD+ in the cytosol. 3-hydroxyacyl-CoA dehydrogenase (3-oxodecanoyl-CoA) (EC 1.1.1.35), encoded by (unknown gene and (HM46_RS17165 or HM46_RS20840 or HM46_RS22140)) or (HM46_RS20840 or HM46_RS22140 or HM46_RS17165).
- (S)-3-Hydroxydecanoyl-CoA ⇌ trans-Dec-2-enoyl-CoA + H2O in the cytosol. 3-hydroxyacyl-CoA dehydratase (3-hydroxydecanoyl-CoA) (EC 4.2.1.17), encoded by HM46_RS17165 or HM46_RS20840.
- 3-Oxododecanoyl-CoA + H+ + NADH ⇌ (S)-3-Hydroxydodecanoyl-CoA + NAD+ in the cytosol. 3-hydroxyacyl-CoA dehydrogenase (3-oxododecanoyl-CoA) (EC 1.1.1.35), encoded by (unknown gene and (HM46_RS17165 or HM46_RS20840 or HM46_RS22140)) or (HM46_RS20840 or HM46_RS22140 or HM46_RS17165).
- (S)-3-Hydroxydodecanoyl-CoA ⇌ trans-Dodec-2-enoyl-CoA + H2O in the cytosol. 3-hydroxyacyl-CoA dehydratase (3-hydroxydodecanoyl-CoA) (EC 4.2.1.17), encoded by HM46_RS20840 or HM46_RS17165.
- 3-Oxotetradecanoyl-CoA + H+ + NADH ⇌ (S)-3-Hydroxytetradecanoyl-CoA + NAD+ in the cytosol. 3-hydroxyacyl-CoA dehydrogenase (3-oxotetradecanoyl-CoA) (EC 1.1.1.35), encoded by ((HM46_RS17165 or HM46_RS22140 or HM46_RS20840) and unknown gene) or (HM46_RS17165 or HM46_RS22140 or HM46_RS20840).
- (S)-3-Hydroxytetradecanoyl-CoA ⇌ H2O + trans-Tetradec-2-enoyl-CoA in the cytosol. 3-hydroxyacyl-CoA dehydratase (3-hydroxytetradecanoyl-CoA) (EC 4.2.1.17), encoded by HM46_RS20840 or HM46_RS17165.
- 3-oxopalmitoyl-CoA(4-) + H+ + NADH ⇌ (S)-3-Hydroxyhexadecanoyl-CoA + NAD+ in the cytosol. 3-hydroxyacyl-CoA dehydrogenase (3-oxohexadecanoyl-CoA) (EC 1.1.1.35), encoded by ((HM46_RS17165 or HM46_RS22140 or HM46_RS20840) and unknown gene) or (HM46_RS17165 or HM46_RS22140 or HM46_RS20840).
- (S)-3-Hydroxyhexadecanoyl-CoA ⇌ H2O + trans-Hexadec-2-enoyl-CoA in the cytosol. 3-hydroxyacyl-CoA dehydratase (3-hydroxyhexadecanoyl-CoA) (EC 4.2.1.17), encoded by HM46_RS17165 or HM46_RS20840.
- (3S)-3-Hydroxyadipyl-CoA + NAD+ → H+ + NADH + 3-Oxoadipyl-CoA in the cytosol. 3-hydroxyadipyl-CoA dehydrogenase (NADH) (EC 1.1.1.35), encoded by ((HM46_RS22140 or HM46_RS20840 or HM46_RS17165) and unknown gene) or (HM46_RS17165 or HM46_RS22140 or HM46_RS20840).
- docosanoylcoa + H2O ⇌ CoA + Behenic acid + H+ in the cytosol. Palmitoyl Coenzyme A Hydrolase, encoded by HM46_RS16670 or WP_000419063.1 or HM46_RS06615.
- H2O + tetracosanoyl-CoA (n-C24:0CoA) ⇌ CoA + H+ + lignocerate in the cytosol. Palmitoyl Coenzyme A Hydrolase (EC 3.1.2.2), encoded by HM46_RS16670 or WP_000419063.1 or HM46_RS06615.
- H2O + nervonyl coenzyme A ⇌ CoA + H+ + nervonate in the cytosol. RE3237, encoded by WP_000419063.1 or HM46_RS06615 or HM46_RS16670.
- 11-cis-eicosenoyl-CoA + H2O ⇌ Eicosenoic acid + CoA + H+ in the cytosol. RE3238, encoded by HM46_RS06615 or WP_000419063.1 or HM46_RS16670.
- cis-13-docosenoyl-CoA + H2O ⇌ CoA + docosenoic acid (C22:1) + H+ in the cytosol. RE3239, encoded by HM46_RS16670 or HM46_RS06615 or WP_000419063.1.

Genes: HM46_RS01130, HM46_RS08020, HM46_RS08030, HM46_RS08010, HM46_RS18265, HM46_RS09265, HM46_RS17165, HM46_RS20840, HM46_RS11505, WP_032159229.1, HM46_RS22140, HM46_RS16670, WP_000419063.1, HM46_RS06615